638_or_mb1_mdr_rdr_dp_mb2_lib_bz_fix (emmaatlls/git_repository_emma): Fatty Acid Metabolism
Organism: an organism or community that the file does not name
87 reactions and 9 genes.
The model file names no subsystems; reactions are grouped by the subsystem or pathway that their identifiers have in BiGG, VMH, KEGG or MetaCyc, so a group may be only a fragment of its pathway.

1. 3R 3 Hydroxypentanoyl CoA reductase (3HPTNCOAR)
   3-Hydroxypentoyl-CoA + Nicotinamide adenine dinucleotide phosphate → 3 Oxopentanoyl CoA + H+ + Nicotinamide adenine dinucleotide phosphate - reduced  (cytosol)
   Genes: PIEJJB_00396

2. 3 Oxopentanoyl CoA thiolase (KAT33)
   3 Oxopentanoyl CoA + Coenzyme A → Acetyl-CoA + Propanoyl-CoA  (cytosol)

3. Fatty acid synthase  n C80   lumped reaction (FAS80_L), EC 2.3.1.85
   Acetyl-CoA + 8 H+ + 3 Malonyl CoA + 6 Nicotinamide adenine dinucleotide phosphate - reduced → 3 CO2 + 4 Coenzyme A + 2 H2O + 6 Nicotinamide adenine dinucleotide phosphate + Octanoate (n-C8:0)  (cytosol)
   Genes: PIEJJB_02971 or (PIEJJB_00039 and PIEJJB_01431)
   MetaNetX MNXR99416

4. Fatty acid synthase  n C100 (FAS100), EC 2.3.1.85
   3 H+ + Malonyl CoA + 2 Nicotinamide adenine dinucleotide phosphate - reduced + Octanoate (n-C8:0) → CO2 + Coenzyme A + Decanoate (n-C10:0) + H2O + 2 Nicotinamide adenine dinucleotide phosphate  (cytosol)
   Genes: PIEJJB_02971 or (PIEJJB_00039 and PIEJJB_01431)
   MetaNetX MNXR99382

5. Fatty acid synthase  n C120 (FAS120), EC 2.3.1.85
   Decanoate (n-C10:0) + 3 H+ + Malonyl CoA + 2 Nicotinamide adenine dinucleotide phosphate - reduced → CO2 + Coenzyme A + Dodecanoate (n-C12:0) + H2O + 2 Nicotinamide adenine dinucleotide phosphate  (cytosol)
   Genes: PIEJJB_02971 or (PIEJJB_00039 and PIEJJB_01431)
   MetaNetX MNXR99386

6. Fatty acid synthase  n C140 (FAS140), EC 2.3.1.85
   Dodecanoate (n-C12:0) + 3 H+ + Malonyl CoA + 2 Nicotinamide adenine dinucleotide phosphate - reduced → CO2 + Coenzyme A + H2O + 2 Nicotinamide adenine dinucleotide phosphate + Tetradecanoate (n-C14:0)  (cytosol)
   Genes: PIEJJB_00707 or PIEJJB_02971 or (PIEJJB_00039 and PIEJJB_01431)
   MetaNetX MNXR99390

7. Fatty acid oxidation (tetradecanoate) (FAO1)
   ATP + 7 Coenzyme A + 6 Flavin adenine dinucleotide oxidized + 6 H2O + 6 Nicotinamide adenine dinucleotide + Tetradecanoate (n-C14:0) → 7 Acetyl-CoA + AMP + 6 Flavin adenine dinucleotide reduced + 6 H+ + 6 Nicotinamide adenine dinucleotide - reduced + Diphosphate  (cytosol)
   Genes: PIEJJB_00106
   MetaNetX MNXR99245

8. Fatty acid synthase  n C160 (FAS160), EC 2.3.1.85
   3 H+ + Malonyl CoA + 2 Nicotinamide adenine dinucleotide phosphate - reduced + Tetradecanoate (n-C14:0) → CO2 + Coenzyme A + H2O + Hexadecanoate (n-C16:0) + 2 Nicotinamide adenine dinucleotide phosphate  (cytosol)
   Genes: PIEJJB_02971 or (PIEJJB_00039 and PIEJJB_01431)
   MetaNetX MNXR99396

9. Fatty acid oxidation (n-C16:0) (FAO2)
   ATP + 8 Coenzyme A + 7 Flavin adenine dinucleotide oxidized + 7 H2O + Hexadecanoate (n-C16:0) + 7 Nicotinamide adenine dinucleotide → 8 Acetyl-CoA + AMP + 7 Flavin adenine dinucleotide reduced + 7 H+ + 7 Nicotinamide adenine dinucleotide - reduced + Diphosphate  (cytosol)
   Genes: PIEJJB_00106
   MetaNetX MNXR99257

10. Fatty acid synthase  n C180 (FAS180), EC 2.3.1.85
   3 H+ + Hexadecanoate (n-C16:0) + Malonyl CoA + 2 Nicotinamide adenine dinucleotide phosphate - reduced → CO2 + Coenzyme A + H2O + 2 Nicotinamide adenine dinucleotide phosphate + Octadecanoate (n-C18:0)  (cytosol)
   Genes: PIEJJB_02971 or (PIEJJB_00039 and PIEJJB_01431)
   MetaNetX MNXR99402

11. Fatty acid oxidation (octadecanoate) (FAO3)
   ATP + 9 Coenzyme A + 8 Flavin adenine dinucleotide oxidized + 8 H2O + 8 Nicotinamide adenine dinucleotide + Octadecanoate (n-C18:0) → 9 Acetyl-CoA + AMP + 8 Flavin adenine dinucleotide reduced + 8 H+ + 8 Nicotinamide adenine dinucleotide - reduced + Diphosphate  (cytosol)
   Genes: PIEJJB_00106
   MetaNetX MNXR99259

12. FAS200
   3 H+ + Malonyl CoA + 2 Nicotinamide adenine dinucleotide phosphate - reduced + Octadecanoate (n-C18:0) → Arachidic acid + CO2 + Coenzyme A + H2O + 2 Nicotinamide adenine dinucleotide phosphate  (cytosol)
   Genes: PIEJJB_00039 and PIEJJB_01431
   MetaNetX MNXR99409

13. Fatty acid synthase  n C181 (FAS181)
   4 H+ + Hexadecanoate (n-C16:0) + Malonyl CoA + 3 Nicotinamide adenine dinucleotide phosphate - reduced + O2 → CO2 + Coenzyme A + 3 H2O + 3 Nicotinamide adenine dinucleotide phosphate + Octadecenoate (n-C18:1)  (cytosol)
   Genes: PIEJJB_00039 and PIEJJB_01431
   MetaNetX MNXR99406

14. FAO10
   ATP + 9 Coenzyme A + 7 Flavin adenine dinucleotide oxidized + 8 H2O + 8 Nicotinamide adenine dinucleotide + Octadecenoate (n-C18:1) → 9 Acetyl-CoA + AMP + 7 Flavin adenine dinucleotide reduced + 8 H+ + 8 Nicotinamide adenine dinucleotide - reduced + Diphosphate  (cytosol)
   Genes: PIEJJB_00106
   MetaNetX MNXR99246

15. Fatty acid synthase  n C161 (FAS161)
   4 H+ + Malonyl CoA + 3 Nicotinamide adenine dinucleotide phosphate - reduced + O2 + Tetradecanoate (n-C14:0) → CO2 + Coenzyme A + 3 H2O + Hexadecenoate (n-C16:1) + 3 Nicotinamide adenine dinucleotide phosphate  (cytosol)
   Genes: PIEJJB_00039 and PIEJJB_01431
   MetaNetX MNXR99400

16. FAO11
   ATP + 8 Coenzyme A + 6 Flavin adenine dinucleotide oxidized + 7 H2O + Hexadecenoate (n-C16:1) + 7 Nicotinamide adenine dinucleotide → 8 Acetyl-CoA + AMP + 6 Flavin adenine dinucleotide reduced + 7 H+ + 7 Nicotinamide adenine dinucleotide - reduced + Diphosphate  (cytosol)
   Genes: PIEJJB_00106
   MetaNetX MNXR99247

17. HDECH
   1-hexadecanoyl-sn-glycerol 3-phosphate + H2O ⇌ Glycerol 3-phosphate + 3 H+ + Hexadecenoate (n-C16:1)  (cytosol)

18. Acyl CoA dehydrogenase  cis hexadec 9 enoyl CoA (ACOAD23f)
   Flavin adenine dinucleotide oxidized + Hexadecenoyl-CoA (n-C16:1CoA) ⇌ Flavin adenine dinucleotide reduced + (E)-hexadec-2-enoyl-CoA  (cytosol)

19. 3 hydroxyacyl CoA dehydratase  3 hydroxy  9Z  hexadecenyl CoA (ECOAH26)
   S 3 hydroxy 9Z hexadecenyl CoA ⇌ H2O + (E)-hexadec-2-enoyl-CoA  (cytosol)
   Genes: PIEJJB_00396

20. Acyl CoA dehydrogenase  acyl CoA dehydrogenase  oleicyl CoA   C181d9 (ACOAD26f)
   Flavin adenine dinucleotide oxidized + Octadecenoyl-CoA (n-C18:1CoA) ⇌ Flavin adenine dinucleotide reduced + Trans cis octadeca 2 9 dienoyl CoA  (cytosol)

21. 3 hydroxyacyl CoA dehydratase  3 hydroxy  9Z  octadecenyl CoA (ECOAH29)
   S 3 hydroxy 9Z octadecenyl CoA ⇌ H2O + Trans cis octadeca 2 9 dienoyl CoA  (cytosol)
   Genes: PIEJJB_00396

22. 3 hydroxyacyl CoA dehydratase  3 hydroxyheptanoyl CoA (ECOAH14)
   H2O + Hep 2 enoyl CoA ⇌ 3 Hydroxyheptanoyl CoA  (cytosol)
   Genes: PIEJJB_00396

23. 3 hydroxyacyl CoA dehydrogenase   3 oxoheptaryl CoA (HACD10i)
   3 Hydroxyheptanoyl CoA + Nicotinamide adenine dinucleotide → 3 oxoheptanoyl CoA + H+ + Nicotinamide adenine dinucleotide - reduced  (cytosol)
   Genes: PIEJJB_00396

24. 3 hydroxyacyl CoA dehydratase  3 hydroxynonanoyl CoA (ECOAH15)
   H2O + Nona 2 enoyl CoA ⇌ 3 Hydroxynonanoyl CoA  (cytosol)
   Genes: PIEJJB_00396

25. 3 hydroxyacyl CoA dehydrogenase  3 oxononaryl CoA (HACD11i)
   3 Hydroxynonanoyl CoA + Nicotinamide adenine dinucleotide → 3 Oxononanoyl CoA + H+ + Nicotinamide adenine dinucleotide - reduced  (cytosol)
   Genes: PIEJJB_00396

26. 3 hydroxyacyl CoA dehydratase  3 hydroxyphenyldecanoyl CoA (ECOAH16)
   H2O + Phenyl deca 2 enoyl CoA ⇌ 3 Hydroxyphenyldecanoyl CoA  (cytosol)
   Genes: PIEJJB_00396

27. 3 hydroxyacyl CoA dehydrogenase  3 oxophenydecanoyl CoA (HACD12i)
   3 Hydroxyphenyldecanoyl CoA + Nicotinamide adenine dinucleotide → 3 Oxophenyldecanoyl CoA + H+ + Nicotinamide adenine dinucleotide - reduced  (cytosol)
   Genes: PIEJJB_00396

28. 3 hydroxyacyl CoA dehydratase  3 hydroxyphenylnonanoyl CoA (ECOAH17)
   H2O + Phenyl nona 2 enoyl CoA ⇌ 3 Hydroxyphenylnonanoyl CoA  (cytosol)
   Genes: PIEJJB_00396

29. 3 hydroxyacyl CoA dehydrogenase  3 oxophenynonanoyl CoA (HACD13i)
   3 Hydroxyphenylnonanoyl CoA + Nicotinamide adenine dinucleotide → 3 Oxophenylnonanoyl CoA + H+ + Nicotinamide adenine dinucleotide - reduced  (cytosol)
   Genes: PIEJJB_00396

30. 3 hydroxyacyl CoA dehydratase  3 hydroxyphenyloctanoyl CoA (ECOAH18)
   H2O + Phenyl octa 2 enoyl CoA ⇌ 3 Hydroxyphenyloctanoyl CoA  (cytosol)
   Genes: PIEJJB_00396

31. 3 hydroxyacyl CoA dehydrogenase  3 oxophenyoctanoyl CoA (HACD14i)
   3 Hydroxyphenyloctanoyl CoA + Nicotinamide adenine dinucleotide → 3 Oxophenyloctanoyl CoA + H+ + Nicotinamide adenine dinucleotide - reduced  (cytosol)
   Genes: PIEJJB_00396

32. 3 hydroxyacyl CoA dehydratase  3 hydroxyphenylheptanoyl CoA (ECOAH19)
   H2O + Phenyl hepta 2 enoyl CoA ⇌ 3 Hydroxyphenylheptanoyl CoA  (cytosol)
   Genes: PIEJJB_00396

33. 3 hydroxyacyl CoA dehydrogenase  3 oxophenyheptanoyl CoA (HACD15i)
   3 Hydroxyphenylheptanoyl CoA + Nicotinamide adenine dinucleotide → 3 Oxophenylheptanoyl CoA + H+ + Nicotinamide adenine dinucleotide - reduced  (cytosol)
   Genes: PIEJJB_00396

34. 3 hydroxyacyl CoA dehydratase  3 hydroxyphenylhexanoyl CoA (ECOAH20)
   H2O + Phenyl hexa 2 enoyl CoA ⇌ 3 Hydroxyphenylhexanoyl CoA  (cytosol)
   Genes: PIEJJB_00396

35. 3 hydroxyacyl CoA dehydrogenase  3 oxophenyhexanoyl CoA (HACD16i)
   3 Hydroxyphenylhexanoyl CoA + Nicotinamide adenine dinucleotide → 3 Oxophenylhexanoyl CoA + H+ + Nicotinamide adenine dinucleotide - reduced  (cytosol)
   Genes: PIEJJB_00396

36. 3 hydroxyacyl CoA dehydratase  3 hydroxyphenylpentanoyl CoA (ECOAH21)
   H2O + Phenyl pent 2 enoyl CoA ⇌ 3 Hydroxyphenylpentanoyl CoA  (cytosol)
   Genes: PIEJJB_00396

37. 3 hydroxyacyl CoA dehydrogenase  3 oxophenypentanoyl CoA (HACD17i)
   3 Hydroxyphenylpentanoyl CoA + Nicotinamide adenine dinucleotide → 3 Oxophenylpentanoyl CoA + H+ + Nicotinamide adenine dinucleotide - reduced  (cytosol)
   Genes: PIEJJB_00396

38. 3 hydroxyacyl CoA dehydratase  3 hydroxyphenylbutyryl CoA (ECOAH22)
   H2O + 4 Phenyl but 2 enoyl CoA ⇌ 3 Hydroxyphenylbutanoyl CoA  (cytosol)
   Genes: PIEJJB_00396

39. 3 hydroxyacyl CoA dehydrogenase  3 oxophenybutyryl CoA (HACD18i)
   3 Hydroxyphenylbutanoyl CoA + Nicotinamide adenine dinucleotide → 3 Oxophenylbutanoyl CoA + H+ + Nicotinamide adenine dinucleotide - reduced  (cytosol)
   Genes: PIEJJB_00396

40. 3 hydroxyacyl CoA dehydratase  3 hydroxy 6 acetylthiohexanoyl CoA (ECOAH23)
   6 acetylthiohex 2 enoyl CoA + H2O ⇌ 3 Hydroxy 6 acetylthiohexanoyl CoA  (cytosol)
   Genes: PIEJJB_00396

41. 3 hydroxyacyl CoA dehydrogenase  3 oxo 6acetylthiohexanoyl CoA (HACD19i)
   3 Hydroxy 6 acetylthiohexanoyl CoA + Nicotinamide adenine dinucleotide → 3 Oxo 6 acetylthiohexanoyl CoA + H+ + Nicotinamide adenine dinucleotide - reduced  (cytosol)
   Genes: PIEJJB_00396

42. 3 hydroxyacyl CoA dehydratase  3 hydroxy  7Z  tetradecenyl CoA (ECOAH27)
   S 3 hydroxy 7Z tetradecenyl CoA ⇌ H2O + Trans cis tetradeca 2 7 dienoyl CoA  (cytosol)
   Genes: PIEJJB_00396

43. Acyl CoA dehydrogenase  cis tetradec 7 enoyl CoA (ACOAD24f)
   Flavin adenine dinucleotide oxidized + Tetradecenoyl-CoA (n-C14:1CoA) ⇌ Flavin adenine dinucleotide reduced + Trans cis tetradeca 2 7 dienoyl CoA  (cytosol)

44. 3 hydroxyacyl CoA dehydratase  3 hydroxy  5Z  dodedecenyl CoA (ECOAH28)
   S 3 hydroxy 5Z dodedecenyl CoA ⇌ Trans cis dodedeca 2 5 dienoyl CoA + H2O  (cytosol)
   Genes: PIEJJB_00396

45. Acyl CoA dehydrogenase  cis dodedec 5 enoyl CoA  C121d5 (ACOAD25f)
   Flavin adenine dinucleotide oxidized + Cis dodedec 5 enoyl CoA ⇌ Flavin adenine dinucleotide reduced + Trans cis dodedeca 2 5 dienoyl CoA  (cytosol)

46. 3 hydroxyacyl CoA dehydratase  3 hydroxy  7Z  hexadecenyl CoA (ECOAH30)
   S 3 hydroxy 7Z hexadecenyl CoA ⇌ H2O + Trans cis hexadeca 2 7 dienoyl CoA  (cytosol)
   Genes: PIEJJB_00396

47. Acyl CoA dehydrogenase  cis hexadec 7 enoyl CoA (ACOAD27f)
   Flavin adenine dinucleotide oxidized + Cis hexadec 7 enoyl CoA ⇌ Flavin adenine dinucleotide reduced + Trans cis hexadeca 2 7 dienoyl CoA  (cytosol)

48. 3 hydroxyacyl CoA dehydratase  3 hydroxy  5Z  tetradecenyl CoA (ECOAH31)
   3-hydroxy-(5Z)-dodecenoyl-CoA ⇌ H2O + Trans cis tetradeca 2 5 dienoyl CoA  (cytosol)
   Genes: PIEJJB_00396

49. Acyl CoA dehydrogenase  cis tetradec 5 enoyl CoA (ACOAD28f)
   Flavin adenine dinucleotide oxidized + Cis tetradec 5 enoyl CoATetradecenoyl CoA n C141d5CoA ⇌ Flavin adenine dinucleotide reduced + Trans cis tetradeca 2 5 dienoyl CoA  (cytosol)

50. 3 hydroxyacyl CoA dehydratase  3 hydroxy  9Z 12Z  octadec dienyl CoA (ECOAH34)
   S 3 hydroxy 9Z 12Z octadecedienyl CoA ⇌ H2O + Trans cis cis octadeca 2 9 12 trienoyl CoA  (cytosol)
   Genes: PIEJJB_00396

51. Acyl CoA dehydrogenase  linoleic coenzyme A (ACOAD31f)
   Flavin adenine dinucleotide oxidized + Linoleic coenzyme A ⇌ Flavin adenine dinucleotide reduced + Trans cis cis octadeca 2 9 12 trienoyl CoA  (cytosol)

52. 3 hydroxyacyl CoA dehydratase  3 hydroxy  7Z 10Z  hexadec dienyl CoA (ECOAH35)
   3-hydroxy-(7Z,10Z)-hexadecadienoyl-CoA ⇌ H2O + Trans cis cis hexadeca 2 7 10 trienoyl CoA  (cytosol)
   Genes: PIEJJB_00396

53. Acyl CoA dehydrogenase  cis cis hexadec 7 10 dienoyl CoA (ACOAD32f)
   Flavin adenine dinucleotide oxidized + Cis cis hexadec 7 10 dienoyl CoA ⇌ Flavin adenine dinucleotide reduced + Trans cis cis hexadeca 2 7 10 trienoyl CoA  (cytosol)

54. 3 hydroxyacyl CoA dehydratase  3 hydroxy  5Z 8Z  tetradec dienyl CoA (ECOAH36)
   S 3 hydroxy 5Z 8Z tetradecedienyl CoA ⇌ H2O + Trans cis cis tetradec 2 5 8 trienoyl CoA  (cytosol)
   Genes: PIEJJB_00396

55. Acyl CoA dehydrogenase  cis cis tetradec 5 8 dienoyl CoA (ACOAD33f)
   Flavin adenine dinucleotide oxidized + Cis cis tetradec 5 8 dienoyl CoA ⇌ Flavin adenine dinucleotide reduced + Trans cis cis tetradec 2 5 8 trienoyl CoA  (cytosol)

56. 3 hydroxyacyl CoA dehydratase  3 hydroxy  6Z  dodedecenyl CoA (ECOAH37)
   S 3 hydroxy 6Z dodedecenyl CoA ⇌ Trans cis dodedec 2 6 dienoyl CoA + H2O  (cytosol)
   Genes: PIEJJB_00396

57. 3 hydroxyacyl CoA dehydratase  3 hydroxy  4Z  decenyl CoA (ECOAH38)
   3 Hydroxy 4Z decenoyl CoA ⇌ 2 trans 4 cis decadienoyl CoA + H2O  (cytosol)
   Genes: PIEJJB_00396

58. 2 4 dienoyl CoA reductase (24DECOAR)
   2 trans 4 cis decadienoyl CoA + H+ + Nicotinamide adenine dinucleotide phosphate - reduced → Trans-Dec-2-enoyl-CoA + Nicotinamide adenine dinucleotide phosphate  (cytosol)
   Genes: PIEJJB_01942

59. Acyl CoA dehydrogenase  4 cis decenoyl CoA (ACOAD34f)
   Flavin adenine dinucleotide oxidized + 4 cis decenoyl CoA ⇌ Flavin adenine dinucleotide reduced + 2 trans 4 cis decadienoyl CoA  (cytosol)

60. Fatty acid CoA ligase  linoleic acid transport via vectoral Co A coupling (FACOAL182t2pp)
   ATP [cytosol] + Coenzyme A [cytosol] + H+ [periplasm] + Linoleic acid (all cis C18:2) n-6 [periplasm] → AMP [cytosol] + H+ [cytosol] + Linoleic coenzyme A [cytosol] + Diphosphate [cytosol]

61. 3 hydroxyacyl CoA dehydrogenase  3 oxo  9Z  hexadecenyl CoA (HACD21i)
   S 3 hydroxy 9Z hexadecenyl CoA + Nicotinamide adenine dinucleotide → 3 oxo 9Z hexadecenyl CoA + H+ + Nicotinamide adenine dinucleotide - reduced  (cytosol)
   Genes: PIEJJB_00396

62. Acetyl CoA C acyltransferase  cis tetradec 7 enoyl CoA (KAT21)
   3 oxo 9Z hexadecenyl CoA + Coenzyme A → Acetyl-CoA + Tetradecenoyl-CoA (n-C14:1CoA)  (cytosol)

63. 3 hydroxyacyl CoA dehydrogenase  3 oxo  7Z  tetradecenyl CoA (HACD22i)
   S 3 hydroxy 7Z tetradecenyl CoA + Nicotinamide adenine dinucleotide → 3 oxo 7Z tetradecenyl CoA + H+ + Nicotinamide adenine dinucleotide - reduced  (cytosol)
   Genes: PIEJJB_00396

64. Acetyl CoA C acyltransferase  cis dodedec 5 enoyl CoA  C121d5 (KAT22)
   3 oxo 7Z tetradecenyl CoA + Coenzyme A → Acetyl-CoA + Cis dodedec 5 enoyl CoA  (cytosol)

65. 3 hydroxyacyl CoA dehydrogenase  3 oxo  5Z  dodedecenyl CoA (HACD23i)
   S 3 hydroxy 5Z dodedecenyl CoA + Nicotinamide adenine dinucleotide → 3 oxo 5Z dodedecenyl CoA + H+ + Nicotinamide adenine dinucleotide - reduced  (cytosol)
   Genes: PIEJJB_00396

66. Acetyl CoA C acyltransferase  cis dec 3 enoyl CoA  C101d3 (KAT23)
   Coenzyme A + 3 oxo 5Z dodedecenyl CoA → Acetyl-CoA + 1-decanoyl-CoA  (cytosol)

67. Decenyl coa cis trans isomerization  cis dec 3 enoyl CoA (23CTI1)
   1-decanoyl-CoA → Trans-Dec-2-enoyl-CoA  (cytosol)
   Genes: PIEJJB_00396

68. 3 hydroxyacyl CoA dehydrogenase  3 oxo  9Z  octadecenyl CoA (HACD24i)
   S 3 hydroxy 9Z octadecenyl CoA + Nicotinamide adenine dinucleotide → 3 oxo 9Z octadecenyl CoA + H+ + Nicotinamide adenine dinucleotide - reduced  (cytosol)
   Genes: PIEJJB_00396

69. Acetyl CoA C acyltransferase  cis hexadec 7 enoyl CoA (KAT24)
   3 oxo 9Z octadecenyl CoA + Coenzyme A → Acetyl-CoA + Cis hexadec 7 enoyl CoA  (cytosol)

70. 3 hydroxyacyl CoA dehydrogenase  3 oxo  7Z  hexadecenyl CoA (HACD25i)
   S 3 hydroxy 7Z hexadecenyl CoA + Nicotinamide adenine dinucleotide → 3 oxo 7Z hexadecenyl CoA + H+ + Nicotinamide adenine dinucleotide - reduced  (cytosol)
   Genes: PIEJJB_00396

71. Acetyl CoA C acyltransferase  cis tetradec 5 enoyl CoA (KAT25)
   3 oxo 7Z hexadecenyl CoA + Coenzyme A → Acetyl-CoA + Cis tetradec 5 enoyl CoATetradecenoyl CoA n C141d5CoA  (cytosol)

72. 3 hydroxyacyl CoA dehydrogenase  3 oxo  5Z  tetradecenyl CoA (HACD26i)
   3-hydroxy-(5Z)-dodecenoyl-CoA + Nicotinamide adenine dinucleotide → 3 oxo 5Z tetradecenyl CoA + H+ + Nicotinamide adenine dinucleotide - reduced  (cytosol)
   Genes: PIEJJB_00396

73. Acetyl CoA C acyltransferase  cis dodedec 3 enoyl CoA  C121d3 (KAT26)
   3 oxo 5Z tetradecenyl CoA + Coenzyme A → Acetyl-CoA + Cis dodedec 3 enoyl CoAdodedecenoyl CoA n C121d3CoA  (cytosol)

74. Dodecenyl coa cis trans isomerization  cis dodec 3 enoyl CoA (23CTI2)
   Cis dodedec 3 enoyl CoAdodedecenoyl CoA n C121d3CoA → Trans-Dodec-2-enoyl-CoA  (cytosol)
   Genes: PIEJJB_00396

75. 3 hydroxyacyl CoA dehydrogenase  3 oxo  9Z 12Z  octadec dienyl CoA (HACD29i)
   S 3 hydroxy 9Z 12Z octadecedienyl CoA + Nicotinamide adenine dinucleotide → 3 oxo 9Z 12Z octadec dienyl CoA + H+ + Nicotinamide adenine dinucleotide - reduced  (cytosol)
   Genes: PIEJJB_00396

76. Acetyl CoA C acyltransferase  cis cis hexadec 7 10 dienoyl CoA (KAT29)
   3 oxo 9Z 12Z octadec dienyl CoA + Coenzyme A → Acetyl-CoA + Cis cis hexadec 7 10 dienoyl CoA  (cytosol)

77. 3 hydroxyacyl CoA dehydrogenase  3 oxo  7Z 10Z  hexadec dienyl CoA (HACD30i)
   3-hydroxy-(7Z,10Z)-hexadecadienoyl-CoA + Nicotinamide adenine dinucleotide → 3-oxo-(7Z,10Z)-hexadecadienoyl-CoA + H+ + Nicotinamide adenine dinucleotide - reduced  (cytosol)
   Genes: PIEJJB_00396

78. Acetyl CoA C acyltransferase  cis cis tetradec 5 8 dienoyl CoA (KAT30)
   3-oxo-(7Z,10Z)-hexadecadienoyl-CoA + Coenzyme A → Acetyl-CoA + Cis cis tetradec 5 8 dienoyl CoA  (cytosol)

79. 3 hydroxyacyl CoA dehydrogenase  3 oxo  5Z 8Z  tetradec dienyl CoA (HACD31i)
   S 3 hydroxy 5Z 8Z tetradecedienyl CoA + Nicotinamide adenine dinucleotide → 3 oxo 5Z 8Z tetradec dienyl CoA + H+ + Nicotinamide adenine dinucleotide - reduced  (cytosol)
   Genes: PIEJJB_00396

80. Acetyl CoA C acyltransferase  cis cis dodedec 3 6 dienoyl CoA (KAT31)
   3 oxo 5Z 8Z tetradec dienyl CoA + Coenzyme A → Acetyl-CoA + Cis cis dodedec 3 6 dienoyl CoA  (cytosol)

81. Cis trans isomerization  cis trans isomerization  3Z 6Z dodec dienoyl CoA (23CTI3)
   Cis cis dodedec 3 6 dienoyl CoA → Trans cis dodedec 2 6 dienoyl CoA  (cytosol)
   Genes: PIEJJB_00396

82. 3 hydroxyacyl CoA dehydrogenase  3 oxo  6Z  dodedecenyl CoA (HACD32i)
   S 3 hydroxy 6Z dodedecenyl CoA + Nicotinamide adenine dinucleotide → 3 oxo 6Z dodedecenyl CoA + H+ + Nicotinamide adenine dinucleotide - reduced  (cytosol)
   Genes: PIEJJB_00396

83. Acetyl CoA C acyltransferase  4 cis decenoyl CoA (KAT32)
   3 oxo 6Z dodedecenyl CoA + Coenzyme A → Acetyl-CoA + 4 cis decenoyl CoA  (cytosol)

84. 3 hydroxyacyl CoA dehydrogenase  3 oxo  4Z  decenyl CoA (HACD33i)
   3 Hydroxy 4Z decenoyl CoA + Nicotinamide adenine dinucleotide → 3 oxo 4Z decenoyl CoA + H+ + Nicotinamide adenine dinucleotide - reduced  (cytosol)
   Genes: PIEJJB_00396

85. Malonyl-CoA Decarboxylase cytoplasmic (MCD), EC 4.1.1.9
   H+ + Malonyl CoA → Acetyl-CoA + CO2  (cytosol)
   Genes: PIEJJB_00998 and PIEJJB_01007
   Rhea 18781, 18782; KEGG R00233; MetaNetX MNXR101412

86. PLIPA1E160, EC 3.1.1.32
   H2O + Phosphatidylethanolamine (dihexadecanoyl, n-C16:0) → 2-Acyl-sn-glycero-3-phosphoethanolamine (n-C16:0) + H+ + Hexadecanoate (n-C16:0)  (cytosol)
   MetaNetX MNXR102977

87. PLIPA1E180, EC 3.1.1.32
   H2O + Phosphatidylethanolamine (dioctadecanoyl, n-C18:0) → 2-Acyl-sn-glycero-3-phosphoethanolamine (n-C18:0) + H+ + Octadecanoate (n-C18:0)  (cytosol)
   MetaNetX MNXR102979